Citrate cycle (TCA cycle) in Acinetobacter baumannii
Subsystem of KBase model GCF_000746645.1, a genome-scale metabolic model of Acinetobacter baumannii. It holds 11 reactions and 12 genes.
The model file names no subsystems; reactions are grouped by the subsystem or pathway that their identifiers have in BiGG, VMH, KEGG or MetaCyc, so a group may be only a fragment of its pathway.

1. (S)-malate:NAD+ oxidoreductase (rxn00248_c0), EC 1.1.1.299, 1.1.1.37
   NAD + L-Malate ⇌ NADH + Oxaloacetate + H+  (cytosol)
   Genes: IX87_RS11565

2. acetyl-CoA:oxaloacetate C-acetyltransferase (thioester-hydrolysing) (rxn00256_c0), EC 2.3.3.1, 2.3.3.16, 2.3.3.3
   H2O + Acetyl-CoA + Oxaloacetate → CoA + H+ + Citrate  (cytosol)
   Genes: IX87_RS09895

3. citrate hydro-lyase (cis-aconitate-forming) (rxn00974_c0), EC 4.2.1.3, 4.2.1.4
   Citrate ⇌ H2O + cis-Aconitate  (cytosol)
   Genes: IX87_RS06455 or (IX87_RS16955 and IX87_RS06455)

4. isocitrate hydro-lyase (cis-aconitate-forming) (rxn01388_c0), EC 4.2.1.3
   Isocitrate ⇌ H2O + cis-Aconitate  (cytosol)
   Genes: IX87_RS06455 or (IX87_RS16955 and IX87_RS06455)

5. Succinate:CoA ligase (ADP-forming) (rxn00285_c0), EC 6.2.1.5
   ATP + CoA + Succinate ⇌ ADP + Phosphate + Succinyl-CoA  (cytosol)
   Genes: IX87_RS09850 and IX87_RS09855

6. succinyl-CoA:enzyme N6-(dihydrolipoyl)lysine S-succinyltransferase (rxn01872_c0), EC 2.3.1.61
   Succinyl-CoA + Dihydrolipoamide ⇌ CoA + S-Succinyldihydrolipoamide  (cytosol)
   Genes: IX87_RS09865

7. 3-Carboxy-1-hydroxypropyl-ThPP:lipoamde (rxn02376_c0), EC 1.2.4.2
   Lipoamide + 3-Carboxy-1-hydroxypropyl-ThPP ⇌ TPP + S-Succinyldihydrolipoamide  (cytosol)
   Genes: IX87_RS09870

8. 2-Oxoglutarate:Thiamin diphosphate 2-oxidoreductase(decarboxylating (rxn00441_c0), EC 1.2.4.2
   2-Oxoglutarate + TPP + H+ → CO2 + 3-Carboxy-1-hydroxypropyl-ThPP  (cytosol)
   Genes: IX87_RS09870

9. (S)-malate hydro-lyase (fumarate-forming) (rxn00799_c0), EC 4.2.1.2
   L-Malate ⇌ H2O + Fumarate  (cytosol)
   Genes: IX87_RS16680 or IX87_RS21345

10. Isocitrate:NADP+ oxidoreductase (decarboxylating) (rxn01387_c0), EC 1.1.1.42
   NADP + Isocitrate ⇌ NADPH + H+ + Oxalosuccinate  (cytosol)
   Genes: IX87_RS08840 and IX87_RS08830

11. oxalosuccinate carboxy-lyase (2-oxoglutarate-forming) (rxn00199_c0), EC 1.1.1.42, 4.1.1.-
   H+ + Oxalosuccinate → CO2 + 2-Oxoglutarate  (cytosol)
   Genes: IX87_RS08840 and IX87_RS08830